Cysteine and methionine metabolism in Ruminococcus bromii
Subsystem of . (ModelSEED/MicrobiomeNotebooks), a genome-scale metabolic model of Ruminococcus bromii. It holds 15 reactions and 17 genes.
The model file names no subsystems; reactions are grouped by the subsystem or pathway that their identifiers have in BiGG, VMH, KEGG or MetaCyc, so a group may be only a fragment of its pathway.

- Acetyl-CoA + L-Serine → CoA + O-Acetyl-L-serine in the cytosol. acetyl-CoA:L-serine O-acetyltransferase (EC 2.3.1.30), encoded by GDHELL_07440 or GDHELL_09125 or GDHELL_09230.
- H2S + O-Acetyl-L-serine → Acetate + L-Cysteine in the cytosol. O3-acetyl-L-serine:hydrogen-sulfide 2-amino-2-carboxyethyltransferase (EC 2.5.1.47, 2.5.1.65), encoded by GDHELL_03420.
- 2-Oxoglutarate + L-Cysteine ⇌ L-Glutamate + Mercaptopyruvate in the cytosol. L-Cysteine:2-oxoglutarate aminotransferase (EC 2.6.1.1, 2.6.1.3), encoded by GDHELL_00275 or GDHELL_00585 or GDHELL_05755.
- 2-Oxoglutarate + L-Cysteate ⇌ L-Glutamate + 3-Sulfopyruvate in the cytosol. L-Cysteate:2-oxoglutarate aminotransferase (EC 2.6.1.1), encoded by GDHELL_00275 or GDHELL_00585 or GDHELL_05755.
- L-Cysteine + O-Succinyl-L-homoserine → Succinate + H+ + (2R)-2-azaniumyl-4-{[(2R)-2-azaniumyl-2-carboxylatoethyl]sulfanyl}butanoate in the cytosol. O-Succinyl-L-homoserine succinate-lyase (adding cysteine) (EC 2.5.1.48, 4.2.99.9), encoded by GDHELL_03425 or GDHELL_03935 or GDHELL_08855.
- H2O + 5-Methylthioadenosine ⇌ Adenine + 5-Methylthio-D-ribose in the cytosol. Methylthioadenosine methylthioribohydrolase (EC 3.2.2.16, 3.2.2.9), encoded by (GDHELL_02980 or GDHELL_05790) and (GDHELL_02980 or GDHELL_05790).
- H2O + S-Adenosyl-homocysteine ⇌ Adenine + S-Ribosylhomocysteine in the cytosol. S-Adenosyl-L-homocysteine homocysteinylribohydrolase (EC 3.2.2.9), encoded by GDHELL_02980 or GDHELL_05790.
- S-Ribosylhomocysteine → Homocysteine + N-(3-Oxododecanoyl)homoserine lactone in the cytosol. S-(5-deoxy-D-ribos-5-yl)-L-homocysteine homocysteine-lyase[(4S)-4,5-dihydroxypentan-2,3-dione-forming] (EC 4.4.1.21), encoded by GDHELL_07395.
- Homocysteine + 5-Methyltetrahydrofolate ⇌ L-Methionine + Tetrahydrofolate in the cytosol. 5-Methyltetrahydrofolate:L-homocysteine S-methyltransferase (EC 2.1.1.13), encoded by GDHELL_05825 or GDHELL_05820.
- H2O + ATP + L-Methionine → Phosphate + PPi + S-Adenosyl-L-methionine + H+ in the cytosol. ATP:L-methionine S-adenosyltransferase (EC 2.5.1.6), encoded by GDHELL_09340.
- H2O + L-Methionine ⇌ NH3 + 2-Oxobutyrate + MTTL in the cytosol. L-methionine methanethiol-lyase (deaminating;2-oxobutanoate-forming) (EC 4.4.1.11), encoded by GDHELL_03425 or GDHELL_03935 or GDHELL_08855.
- H2S2O3 + O-Acetyl-L-homoserine + trdrd → Acetate + H+ + Sulfite + Homocysteine + trdox in the cytosol. O-acetyl-L-homoserine acetate-lyase (L-homocysteine forming), encoded by GDHELL_03425 or GDHELL_03935 or GDHELL_08855.
- H2S + O-Acetyl-L-homoserine → Acetate + Homocysteine in the cytosol. O-acetyl-L-homoserine:hydrogen sulfide S-(3-amino-3-carboxypropyl)transferase (EC 2.5.1.49, 4.2.99.10), encoded by GDHELL_03425 or GDHELL_03935 or GDHELL_08855.
- Succinyl-CoA + L-Homoserine → CoA + O-Succinyl-L-homoserine in the cytosol. Succinyl-CoA:L-homoserine O-succinyltransferase (EC 2.3.1.46), encoded by GDHELL_05335.
- H2S + O-Succinyl-L-homoserine → Succinate + Homocysteine in the cytosol. O4-succinyl-L-homoserine:hydrogen sulfide S-(3-amino-3-carboxypropyl)transferase (EC 2.5.1.-, 2.5.1.48), encoded by GDHELL_03425 or GDHELL_03935 or GDHELL_08855.